One subsystem of all_models_refined (auz107/DS_Lab), a genome-scale metabolic model of Clostridium beijerinckii: 42 reactions and 26 genes.

1. Cobinamide adenyltransferase, EC 2.5.1.17
   atp + cbi + h => adocbi + pppi  (cytosol)
   Genes: Cbei_1263

2. ACBIPGT2
   adocbi + gtp => adocbip + gdp + h  (cytosol)
   Genes: Cbei_1264

3. Adenosyl cobinamide phosphate guanyltransferase, EC 2.7.7.62
   adocbip + gtp + h => agdpcbi + ppi  (cytosol)
   Genes: Cbei_1264

4. Adenosylcobalamin 5'-phosphate synthase, EC 2.7.8.26
   agdpcbi + rdmbzi => adocbl + gmp + h  (cytosol)
   Genes: Cbei_1265

5. Adenosyl cobinamide kinase, EC 2.7.1.156
   adocbi + atp => adocbip + adp + h  (cytosol)
   Genes: Cbei_1264

6. Precorrin-6A reductase, EC 1.3.1.54
   copre6 + h + nadph => codhpre6 + nadp  (cytosol)
   Genes: Cbei_1258

7. CDPC6MT
   amet + codhpre6 => ahcys + copre7  (cytosol)
   Genes: Cbei_2314 or Cbei_2313

8. Precorrin-4 C11-methyltransferase, EC 2.1.1.133
   amet + copre4 <=> ahcys + copre5 + h  (cytosol)
   Genes: Cbei_2316

9. CPC7MT
   amet + copre7 => ahcys + co2 + copre8 + h  (cytosol)
   Genes: Cbei_2314 or Cbei_2313

10. Precorrin-8X methylmutase, EC 5.4.99.60
   copre8 <=> cobya  (cytosol)
   Genes: Cbei_2311

11. CYRDAS2
   2 atp + cobya + 2 gln-L + 2 h2o => 2 adp + co2dam + 2 glu-L + 2 h + 2 pi  (cytosol)
   Genes: Cbei_2310

12. CDFOR
   2 co2dam + fmnh2 <=> 2 co1dam + fmn + 2 h  (cytosol)
   Genes: Cbei_4044

13. Cob(I)yrinic acid a,c-diamide adenosyltransferase, EC 2.5.1.17
   atp + co1dam + h => adcobdam + pppi  (cytosol)
   Genes: Cbei_1263

14. Adenosylcobyric acid synthase (glutamine-hydrolysing), EC 6.3.5.10
   adcobdam + 4 atp + 4 gln-L + 4 h2o => adcobhex + 4 adp + 4 glu-L + 4 h + 4 pi  (cytosol)
   Genes: Cbei_0942 or Cbei_1272

15. ACAAPL
   adcobhex + amprop + atp => adocbi + adp + 2 h + pi  (cytosol)
   Genes: Cbei_1268

16. Adenosylcobinamide-phosphate synthase, EC 6.3.1.10
   adcobhex + applp + atp => adocbip + adp + h + pi  (cytosol)
   Genes: Cbei_1268

17. Glutamate-1-semialdehyde aminotransferase, EC 5.4.3.8
   5aop <=> glu1sa  (cytosol)
   Genes: Cbei_1288

18. Glutamyl-tRNA reductase, EC 1.2.1.70
   glutrna + h + nadph => glu1sa + nadp + trnaglu  (cytosol)
   Genes: Cbei_1283

19. PC1MT
   amet + pre1 => ahcys + dscl  (cytosol)
   Genes: Cbei_1286

20. CPC4MT2
   amet + dscl => ahcys + 2 h + prcr3a  (cytosol)
   Genes: Cbei_2315

21. Sirohydrochlorin cobaltochelatase, EC 4.99.1.3
   cobalt2 + dscl => copre2 + 3 h  (cytosol)
   Genes: Cbei_2309

22. Precorrin-2 C20-methyltransferase, EC 2.1.1.151
   amet + copre2 => ahcys + copre3 + h  (cytosol)
   Genes: Cbei_2315

23. Precorrin-3B C17-methyltransferase, EC 2.1.1.131
   amet + copre3 => ahcys + copre4  (cytosol)
   Genes: Cbei_1257

24. Sirohydrochlorin dehydrogenase (NAD), EC 1.3.1.76
   dscl + nad <=> h + nadh + scl  (cytosol)
   Genes: Cbei_2309

25. SHCHCC2
   cobalt2 + scl <=> coscl + 3 h  (cytosol)
   Genes: Cbei_2309

26. Sirohydrochlorin ferrochelatase, EC 4.99.1.4
   fe2 + scl => 3 h + sheme  (cytosol)
   Genes: Cbei_1284

27. PC3MT
   amet + prcr3b => ahcys + 2 h + prcr4  (cytosol)
   Genes: Cbei_1257

28. PC4MT
   amet + prcr4 => ahcys + 2 h + prcr5  (cytosol)
   Genes: Cbei_2316

29. PRCR5MT
   amet + h2o + prcr5 => ac + ahcys + h + prcr6a  (cytosol)
   Genes: Cbei_2315

30. PC6R
   h + nadph + prcr6a => nadp + prcr6y  (cytosol)
   Genes: Cbei_1258

31. PC6MT
   2 amet + prcr6y => 2 ahcys + co2 + 2 h + prcr8x  (cytosol)
   Genes: Cbei_2314 or Cbei_2313

32. PC8MM
   h + prcr8x => hgbrn  (cytosol)
   Genes: Cbei_2311

33. HBADS
   2 atp + 2 gln-L + 2 h2o + hgbrn => 2 adp + 2 glu-L + 2 h + hgbam + 2 pi  (cytosol)
   Genes: Cbei_2310

34. Cobaltochelatase, EC 6.6.1.2
   atp + cobalt2 + h2o + hgbam => adp + co2dam + 3 h + pi  (cytosol)
   Genes: Cbei_1265

35. Porphobilinogen synthase, EC 4.2.1.24
   2 5aop => h + 2 h2o + ppbng  (cytosol)
   Genes: Cbei_1287

36. Hydroxymethylbilane synthase, EC 2.5.1.61, 4.3.1.8
   h2o + 4 ppbng => hmbil + 4 nh4  (cytosol)
   Genes: Cbei_1285

37. Uroporphyrinogen-III synthase, EC 4.2.1.75
   hmbil => h2o + uppg3  (cytosol)
   Genes: Cbei_1286

38. Uroporphyrinogen methyltransferase, EC 2.1.1.107
   2 amet + uppg3 => 2 ahcys + dscl + h  (cytosol)
   Genes: Cbei_1286

39. Uroporphyrinogen decarboxylase (uroporphyrinogen III), EC 4.1.1.37
   4 h + uppg3 => 4 co2 + cpppg3  (cytosol)
   Genes: Cbei_0709

40. Oxygen Independent coproporphyrinogen-III oxidase, EC 1.3.98.3, 1.3.99.22
   2 amet + cpppg3 => 2 co2 + 2 dad-5 + 2 met-L + pppg9  (cytosol)
   Genes: Cbei_0827 or Cbei_1543

41. THRPD
   h + thrp => applp + co2  (cytosol)
   Genes: Cbei_1269

42. Uroporphyrinogen decarboxylase (uroporphyrinogen I), EC 4.1.1.37
   4 h + uppg1 => 4 co2 + cpppg1  (cytosol)
   Genes: Cbei_0709

Genes: Cbei_1268, Cbei_1264, Cbei_0942, Cbei_1272, Cbei_1265, Cbei_1263, Cbei_4044, Cbei_2314, Cbei_2313, Cbei_2315, Cbei_1257, Cbei_2316, Cbei_1258, Cbei_2311, Cbei_0827, Cbei_1543, Cbei_2310, Cbei_1288, Cbei_1283, Cbei_1285, Cbei_1286, Cbei_1287, Cbei_2309, Cbei_1284, Cbei_1269, Cbei_0709

Subsystem: Porphyrin and chlorophyll metabolism